Bile acid biosynthesis in Homo sapiens (part 2 of 2)
Subsystem of model (SysBioChalmers/EnzymeConstrained_humanModels), a genome-scale metabolic model of Homo sapiens. It holds 202 reactions and 97 genes.

reaction | equation | compartment | EC | gene rule | PMID
HMR_1699 | 3alpha,7alpha-dihydroxy-5beta-cholestanate + ATP + CoA → 25(R)DHCA-CoA + AMP + PPi | endoplasmic reticulum | 6.2.1.28, 6.2.1.7 | SLC27A5 or SLC27A2 | 10198260, 12543708, 3183523
HMR_1700 | 3alpha,7alpha-dihydroxy-5beta-cholestanate + ATP + CoA → 25(R)DHCA-CoA + AMP + PPi | peroxisome | 6.2.1.28, 6.2.1.7 | SLC27A5 or SLC27A2 | 10198260, 12543708, 3183523
HMR_1703 | 25(R)DHCA-CoA ⇌ 25(S)DHCA-CoA | peroxisome | 5.1.99.4 | AMACR | 7649182, 11060344, 10655068
HMR_1704 | 25(S)DHCA-CoA + O2 → 3alpha,7alpha-dihydroxy-5beta-cholest-24-enoyl-CoA + H2O2 | peroxisome | 1.17.99.3 | ACOX2 | 8943006, 8387517
HMR_1706: 3Alpha, 7Alpha, 12Alpha-Trihydroxy-5Beta-Cholest-24-Enoyl Coenzyme A Hydratase | 3alpha,7alpha-dihydroxy-5beta-cholest-24-enoyl-CoA + H2O → (24R,25R)3alpha,7alpha,24-trihydroxy-5beta-cholestanoyl-CoA | peroxisome | 4.2.1.107 | ACAA1 or EHHADH or HSD17B4 | 8902629
HMR_1708 | (24R,25R)3alpha,7alpha,24-trihydroxy-5beta-cholestanoyl-CoA + NAD+ → 3alpha,7alpha-dihydroxy-24-oxo-5beta-cholestanoyl coa + H+ + NADH | peroxisome | 4.2.1.107 | ACAA1 or EHHADH or HSD17B4 | 8902629
HMR_1710 | 3alpha,7alpha-dihydroxy-24-oxo-5beta-cholestanoyl coa + CoA → chenodeoxycholoyl-CoA + propanoyl-CoA | peroxisome | 2.3.1.176, 2.3.1.154 | ACAA1 or SCP2 or MYO5B | 1703300, 10706581
HMR_1720 | chenodeoxycholoyl-CoA + taurine → CoA + taurochenodeoxycholate | peroxisome | 2.3.1.65 | BAAT | 12810727, 6884990
BAAT4x: Bile Acid Coenzyme A: Amino Acid N-Acyltransferase | chenodeoxycholoyl-CoA + glycine → CoA + glycochenodeoxycholate | peroxisome | 2.3.1.65 | BAAT | -
HSD17B42x: Hydroxysteroid (17-Beta) Dehydrogenase 4 | (24R,25R)3alpha,7alpha,24-trihydroxy-5beta-cholestanoyl-CoA + 2 H+ + 2 NADPH + O2 → 3alpha,7alpha-dihydroxy-5beta-cholest-24-enoyl-CoA + 3 H2O + 2 NADP+ | peroxisome | - | HSD17B4 | -
ACOX22x: Acyl-Coenzyme A Oxidase 2, Branched Chain | 3alpha,7alpha-dihydroxy-5beta-cholest-24-enoyl-CoA + FADH2 + 0.5 O2 → (24R,25R)3alpha,7alpha,24-trihydroxy-5beta-cholestanoyl-CoA + FAD | peroxisome | 1.3.3.6 | ACOX2 | 11181649
SCP2x: Peroxisomal Thiolase 2 | 7 3alpha,7alpha-dihydroxy-5beta-cholest-24-enoyl-CoA + 3 CO2 + 8 CoA + 2 H2O → 8 propanoyl-CoA + 7 Chenodeoxyglycocholoyl Coenzyme A | peroxisome | 2.7.7.4 | SCP2 | 1703300
BAAT3x: Bile Acid Coenzyme A: Amino Acid N-Acyltransferase | glycine + Chenodeoxyglycocholoyl Coenzyme A → CoA + glycochenodeoxycholate | peroxisome | 2.3.1.65 | BAAT | -
AMACR2p: Alpha-Methylacyl Coenzyme A Racemase (Reductase) | 25(R)DHCA-CoA + 0.5 O2 → 3alpha,7alpha-dihydroxy-5beta-cholest-24-enoyl-CoA + H2O | peroxisome | 5.1.99.4 | AMACR | -
RE1836X: Propionyl Coenzyme A C2-Trimethyltridecanoyltransferase | 25(R)DHCA-CoA + CoA + O2 → chenodeoxycholoyl-CoA + H2O + propanoyl-CoA | peroxisome | 2.3.1.154 | SCP2 | 10706581
HMR_1718 | chenodeoxycholoyl-CoA + H2O → chenodiol + CoA + H+ | cytosol | 3.1.2.2 | ACOT7 or ACOT2 or BAAT or ACOT4 or ACOT1 or ACOT6 | 11673457, 11454857, 10944470, 10817395
HMR_1726 | AMP + chenodeoxycholoyl-CoA + PPi ⇌ ATP + chenodiol + CoA | cytosol | 6.2.1.7 | SLC27A5 or SLC27A2 | 10749848, 10884298, 15026425, 438652, 6173037
HMR_1729 | chenodiol + H+ + PAPS → PAP + sulfochenodeoxycholate | cytosol | 2.8.2.14 | SULT2A1 | -
HMR_1730 | H2O + sulfochenodeoxycholate → chenodiol + H+ + sulfate | cytosol | 3.1.6.2 | STS | 1606923, 10049998
HMR_1727 | AMP + chenodeoxycholoyl-CoA + PPi ⇌ ATP + chenodiol + CoA | endoplasmic reticulum | 6.2.1.7 | SLC27A5 or SLC27A2 | 10749848, 10884298, 15026425, 438652, 6173037
HMR_1735: Cholesterol 24-Hydroxylase | cholesterol + H+ + NADPH + O2 → 24-hydroxycholesterol + H2O + NADP+ | cytosol | 1.14.13.98 | CYP46A1 | 14640697, 10377398
HMR_1737: 24-Hydroxycholesterol 7Alpha-Hydroxylase | 24-hydroxycholesterol + H+ + NADPH + O2 → cholest-5-ene-3beta,7alpha,24(S)-triol + H2O + NADP+ | cytosol | 1.14.13.99 | CYP39A1 | 10748047
HMR_1738: Cholest-5-Ene-3Beta, 7Alpha-Diol 3Beta-Dehydrogenase | cholest-5-ene-3beta,7alpha,24(S)-triol + NAD+ → 4-cholesten-7alpha,24(S)-diol-3-one + H+ + NADH | cytosol | 1.1.1.181 | HSD3B7 | 12679481, 11067870
HMR_1739: 7Alpha-Hydroxycholest-4-En-3-One 12Alpha-Hydroxylase | 4-cholesten-7alpha,24(S)-diol-3-one + H+ + NADPH + O2 → 4-cholesten-7alpha,12alpha,24(S)-triol-3-one + H2O + NADP+ | cytosol | 1.14.13.95 | CYP8B1 | 10051404
HMR_1740: Delta4-3-Oxosteroid 5Beta-Reductase | 4-cholesten-7alpha,12alpha,24(S)-triol-3-one + H+ + NADPH → 5beta-cholestan-7alpha,12alpha,24(S)-triol-3-one + NADP+ | cytosol | 1.3.1.3 | AKR1D1 | 7508385
HMR_1742: 3Alpha-Hydroxysteroid 3-Dehydrogenase (Si-Specific) | 5beta-cholestan-7alpha,12alpha,24(S)-triol-3-one + H+ + NADPH → 5beta-cholestan-3alpha,7alpha,12alpha,24(S)-tetrol + NADP+ | cytosol | 1.1.1.50 | AKR1C4 | 11158055
HMR_1741: Delta4-3-Oxosteroid 5Beta-Reductase | 4-cholesten-7alpha,24(S)-diol-3-one + H+ + NADPH → 5beta-cholestan-7alpha,24(S)-diol-3-one + NADP+ | cytosol | 1.3.1.3 | AKR1D1 | 7508385
HMR_1743: 3Alpha-Hydroxysteroid 3-Dehydrogenase (Si-Specific) | 5beta-cholestan-7alpha,24(S)-diol-3-one + H+ + NADPH → 5beta-cholestan-3alpha,7alpha,24(S)-triol + NADP+ | cytosol | 1.1.1.50 | AKR1C4 | 11158055
HMR_1746: Cholestanetriol 26-Monooxygenase | 5beta-cholestan-3alpha,7alpha,12alpha,24(S)-tetrol + H+ + NADPH + O2 → 5beta-cholestan-3alpha,7alpha,12alpha,24(S),27-pentol + H2O + NADP+ | mitochondria | 1.14.13.15 | CYP27A1 | 1708392, 2019602, 9660774
HMR_1748: Cholestanetriol 26-Monooxygenase | 5beta-cholestan-3alpha,7alpha,12alpha,24(S),27-pentol + NADPH + O2 → 3alpha,7alpha,12alpha,24(S)-tetrahydroxy-5beta-cholestan-27-al + H+ + H2O + NADP+ | mitochondria | 1.14.13.15 | CYP27A1 | 1708392, 9660774
HMR_1750: Cholestanetriol 26-Monooxygenase | 3alpha,7alpha,12alpha,24(S)-tetrahydroxy-5beta-cholestan-27-al + 3 H+ + NADPH + O2 → H2O + NADP+ + tetraHCA | mitochondria | 1.14.13.15 | CYP27A1 | 1708392, 9660774
HMR_1747: Cholestanetriol 26-Monooxygenase | 5beta-cholestan-3alpha,7alpha,24(S)-triol + H+ + NADPH + O2 → 5beta-cholestan-3alpha,7alpha,24(S),27-tetrol + H2O + NADP+ | mitochondria | 1.14.13.15 | CYP27A1 | 1708392, 2019602, 9660774
HMR_1749: Cholestanetriol 26-Monooxygenase | 5beta-cholestan-3alpha,7alpha,24(S),27-tetrol + NADPH + O2 → 3alpha,7alpha,24(S)-trihydroxy-5beta-cholestan-27-al + H+ + H2O + NADP+ | mitochondria | 1.14.13.15 | CYP27A1 | 1708392, 9660774
HMR_1751: Cholestanetriol 26-Monooxygenase | 3alpha,7alpha,24(S)-trihydroxy-5beta-cholestan-27-al + NADPH + O2 → 3,7,24THCA + H2O + NADP+ | mitochondria | 1.14.13.15 | CYP27A1 | 1708392, 9660774
HMR_1754: Cholate Coenzyme A Ligase | ATP + CoA + tetraHCA → 25(R)TetraHCA-CoA + AMP + H2O + PPi | cytosol | 6.2.1.7 | SLC27A5 or SLC27A2 | 10479480, 10749848, 11980911
HMR_1756: Cholate Coenzyme A Ligase | 3,7,24THCA + ATP + CoA + 2 H+ → 3,7,24THCA-CoA + AMP + H2O + PPi | cytosol | 6.2.1.7 | SLC27A5 or SLC27A2 | 10479480, 10749848, 11980911
HMR_1760: Alpha-Methylacyl Coenzyme A Racemase | 25(R)TetraHCA-CoA → (24R,25R)3alpha,7alpha,12alpha,24-tetrahydroxy-5beta-cholestanoyl-CoA | peroxisome | 5.1.99.4 | AMACR | 7649182, 11060344, 10655068
HMR_1761: Alpha-Methylacyl Coenzyme A Racemase | 3,7,24THCA-CoA → (24R,25R)3alpha,7alpha,24-trihydroxy-5beta-cholestanoyl-CoA | peroxisome | 5.1.99.4 | AMACR | 7649182, 11060344, 10655068
HMR_1762: Cholestanetriol 26-Monooxygenase | cholesterol + H+ + NADPH + O2 → 27-hydroxycholesterol + H2O + NADP+ | mitochondria | 1.14.13.15 | CYP27A1 | 1708392
HMR_1765: 25/26-Hydroxycholesterol 7Alpha-Hydroxylase | 27-hydroxycholesterol + H+ + NADPH + O2 → cholest-5-ene-3beta,7alpha,27-triol + H2O + NADP+ | cytosol | 1.14.13.100 | CYP7B1 | 10588945
HMR_1766: Cholest-5-Ene-3Beta, 7Alpha-Diol 3Beta-Dehydrogenase | cholest-5-ene-3beta,7alpha,27-triol + NAD+ → 4-cholesten-7alpha,27-diol-3-one + H+ + NADH | cytosol | 1.1.1.181 | HSD3B7 | 12679481, 11067870
HMR_1767: 7Alpha-Hydroxycholest-4-En-3-One 12Alpha-Hydroxylase | 4-cholesten-7alpha,27-diol-3-one + H+ + NADPH + O2 → 4-cholesten-7alpha,12alpha,27-triol-3-one + H2O + NADP+ | cytosol | 1.14.13.95 | CYP8B1 | 10051404
HMR_1768: Delta4-3-Oxosteroid 5Beta-Reductase | 4-cholesten-7alpha,12alpha,27-triol-3-one + H+ + NADPH → 5beta-cholestan-7alpha,12alpha,27-triol-3-one + NADP+ | cytosol | 1.3.1.3 | AKR1D1 | 7508385
HMR_1770: 3Alpha-Hydroxysteroid 3-Dehydrogenase (Si-Specific) | 5beta-cholestan-7alpha,12alpha,27-triol-3-one + H+ + NADPH → 5beta-cholestane-3alpha,7alpha,12alpha,26-tetrol + NADP+ | cytosol | 1.1.1.50 | AKR1C4 | 11158055
HMR_1769: Delta4-3-Oxosteroid 5Beta-Reductase | 4-cholesten-7alpha,27-diol-3-one + H+ + NADPH → 5beta-cholestan-7alpha,27-diol-3-one + NADP+ | cytosol | 1.3.1.3 | AKR1D1 | 7508385
HMR_1771: 3Alpha-Hydroxysteroid 3-Dehydrogenase (Si-Specific) | 5beta-cholestan-7alpha,27-diol-3-one + H+ + NADPH → 5beta-cholestane-3alpha,7alpha,26-triol + NADP+ | cytosol | 1.1.1.50 | AKR1C4 | 11158055
HMR_1776 | cholesterol + H+ + NADPH + O2 → 25-hydroxycholesterol + H2O + NADP+ | endoplasmic reticulum | 1.14.99.38 | CH25H | 9852097
HMR_1777 | 25-hydroxycholesterol + H+ + NADPH + O2 → cholest-5-ene-3beta,7alpha,25-triol + H2O + NADP+ | endoplasmic reticulum | 1.14.13.100 | CYP7B1 | 10588945
HMR_1778 | 7alpha,25-dihydroxy-4-cholesten-3-one + H+ + NADH ⇌ cholest-5-ene-3beta,7alpha,25-triol + NAD+ | endoplasmic reticulum | - | HSD3B7 | -
HMR_1781: Cholesterol 25-Hydroxylase | cholesterol + H+ + NADPH + O2 → 20-hydroxycholesterol + H2O + NADP+ | endoplasmic reticulum | 1.14.99.38 | CH25H | 9852097
HMR_1783: 3Beta-Hydroxy-Delta5-Steroid Dehydrogenase | 20-hydroxycholesterol + NAD+ → 7alpha-hydroxycholest-4-en-3-one + H+ + NADH | endoplasmic reticulum | 1.1.1.145, 5.3.3.1 | HSD3B1 or HSD3B2 | 11067870, 11454857, 10599696, 1401999
HMR_1784 | cholesterol + H+ + NADPH + O2 → 26-hydroxycholesterol + H2O + NADP+ | mitochondria | 1.14.99.38 | CH25H | 9852097
HMR_1790 | 26-hydroxycholesterol + NADP+ ⇌ 3beta-hydroxy-5-cholestenal + H+ + NADPH | mitochondria | 1.14.13.15 | CYP27A1 | 9660774
HMR_1792 | 3beta-hydroxy-5-cholestenal + H2O + NADP+ ⇌ 3beta-hydroxy-5-cholestene-27-oate + 2 H+ + NADPH | mitochondria | 1.14.13.15 | CYP27A1 | 9660774
HMR_1794 | 3beta-hydroxy-5-cholestene-27-oate + H+ + NADPH + O2 → 3beta,7alpha-dihydroxy-5-cholestenoate + H2O + NADP+ | mitochondria | 1.14.13.15 | CYP27A1 | 9660774
HMR_1796 | 3beta,7alpha-dihydroxy-5-cholestenoate + NADP+ → 7alpha-hydroxy-3-oxo-4-cholestenoic acid + H+ + NADPH | mitochondria | 1.14.13.15 | CYP27A1 | 9660774
HMR_1798 | 26-hydroxycholesterol + H+ + NADPH + O2 → cholest-5-ene-3beta,7alpha,27-triol + H2O + NADP+ | mitochondria | 1.14.13.- | CYP2E1 or CYP27A1 | 11181760, 11067870, 11454857
HMR_1800 | cholest-5-ene-3beta,7alpha,27-triol + NADPH + O2 → 3beta,7alpha-dihydroxy-5-cholestenoate + H+ + H2O + NADP+ | mitochondria | 1.14.13.15 | CYP27A1 | 9660774
HMR_1785: Cholesterol 25-Hydroxylase | cholesterol + H+ + NADPH + O2 → 26-hydroxycholesterol + H2O + NADP+ | endoplasmic reticulum | 1.14.99.38 | CH25H | 9852097
P4507B12r: Oxysterol 7Alpha-Hydroxylase | 26-hydroxycholesterol + H+ + NADPH + O2 → H2O + NADP+ + cholest-5-ene-3beta,7alpha,27-triol | endoplasmic reticulum | 1.14.13.17 | CYP7B1 | -
HMR_1786: Cholesterol 25-Hydroxylase | cholesterol + H+ + NADPH + O2 → 26-hydroxycholesterol + H2O + NADP+ | cytosol | 1.14.99.38 | CH25H | 9852097
HMR_1797 | 26-hydroxycholesterol + H+ + NADPH + O2 → cholest-5-ene-3beta,7alpha,27-triol + H2O + NADP+ | cytosol | 1.14.13.- | CYP2E1 or CYP27A1 | 11181760, 11067870, 11454857
HMR_1810 | 5beta-cholestan-3alpha,7alpha,12alpha-triol + H+ + NADPH + O2 → 5beta-cholestane-3alpha,7alpha,12alpha,25-tetrol + H2O + NADP+ | endoplasmic reticulum | 1.14.13.67 | CYP3A4 | 11454857, 9931427, 10706592
HMR_1811 | 5beta-cholestane-3alpha,7alpha,12alpha,25-tetrol + H+ + NADPH + O2 → 5beta-cholestane-3alpha,7alpha,12alpha,24s,25-pentol + H2O + NADP+ | endoplasmic reticulum | 1.14.13.15 | CYP27A1 | 11454857
HMR_1813 | 3alpha,7alpha,12alpha,25-tetrahydroxy-5beta-cholestane-24-one + H+ + NADPH ⇌ 5beta-cholestane-3alpha,7alpha,12alpha,24s,25-pentol + NADP+ | endoplasmic reticulum | 1.1.1.- | HSD17B14 or HSD3B7 or DHRS2 or HTATIP2 or RDH10 or MDH1B or RDH12 or CBR4 or CTBP1 or RDH13 or BDH2 or HSD11B1L or SDR9C7 or SDR16C5 or HSD11B2 or SDR42E2 or SDR42E1 or WWOX or AKR1C1 or ADH5 or AKR1B10 or HSD17B11 or AKR1C4 or HSD17B8 or AKR1B15 or RDH14 | 9931427, 10706592
HMR_1831 | cholate + H2O + NADP+ → 3alpha,12alpha-dihydroxy-5beta-cholanate + H+ + NADPH + O2 | endoplasmic reticulum | 1.14.13.17 | CYP7A1 | 12393855, 11344576
HMR_1833 | 3alpha,12alpha-dihydroxy-5beta-cholanate + ATP + CoA ⇌ AMP + deoxycholoyl-CoA + PPi | endoplasmic reticulum | 6.2.1.7 | SLC27A5 or SLC27A2 | 6639941
DCA24GSr: UDP-Glucuronosyltransferase (UGT) ER (deoxycholic acid) | 3alpha,12alpha-dihydroxy-5beta-cholanate + UDP-glucuronate → UDP + Deoxycholic acid-24glucuronide, CDA-24G | endoplasmic reticulum | 2.4.1.17 | UGT2B7 or UGT2A1 | 23756265, 21995321
DCA3GSr: UDP-Glucuronosyltransferase (UGT) ER (deoxycholic acid) | 3alpha,12alpha-dihydroxy-5beta-cholanate + UDP-glucuronate → UDP + Deoxycholic acid-3glucuronide, CDA-3G | endoplasmic reticulum | 2.4.1.17 | UGT2B7 or UGT2A1 | 23756265, 21995321
HMR_1837 | CoA + H+ + taurodeoxycholate ⇌ deoxycholoyl-CoA + taurine | peroxisome | 2.3.1.65 | BAAT | 11980911, 10884298
HMR_1842 | AMP + H+ + PPi + taurolithocholate ⇌ ATP + lithocholate + taurine | peroxisome | 6.2.1.-, 2.3.1.65 | BAAT | 11980911
HMR_1840 | H+ + lithocholate + NADPH + O2 → 3alpha,12alpha-dihydroxy-5beta-cholanate + H2O + NADP+ | endoplasmic reticulum | 1.14.13.95 | CYP8B1 | 11980911
HMR_1846 | glycolithocholate + PAPS → H+ + PAP + sulfoglycolithocholate | cytosol | 2.8.2.14 | SULT2A1 | -
HMR_3908 | cysteine + O2 → 3-sulfinoalanine + 2 H+ | cytosol | 1.13.11.20 | CDO1 | 7524679
HMR_3910 | 3-sulfinoalanine + 2 H+ → CO2 + hypotaurine | cytosol | 4.1.1.15, 4.1.1.29 | GAD1 or GAD2 or CSAD | 1516767, 6128735, 6956856
HMR_8065 | H+ + L-cysteate → CO2 + taurine | cytosol | 4.1.1.15, 4.1.1.29 | GAD1 or GAD2 or CSAD | -
P45046A1r: Cytochrome P450, Family 46, Subfamily A, Polypeptide 1 | cholesterol + H+ + NADPH + O2 → H2O + NADP+ + 24-hydroxycholesterol | endoplasmic reticulum | 1.14.13.98 | CYP46A1 | -
P45039A1r: Oxysterol 7-Alpha-Hydroxylase | H+ + NADPH + O2 + 24-hydroxycholesterol → H2O + NADP+ + cholest-5-ene-3beta,7alpha,24(S)-triol | endoplasmic reticulum | 1.14.13.15 | CYP39A1 | -
RE1796M: Steroid Delta-Isomerase | NAD+ + 20-hydroxycholesterol ⇌ H+ + NADH + 7alpha-hydroxycholest-4-en-3-one | mitochondria | 5.3.3.1 | HSD3B1 or HSD3B2 | 10599696, 11067870, 11454857, 1401999
URSCHOLCOAc: Formation of Ursodeoxycholyl Coa | ATP + CoA + ursodeoxycholate → AMP + PPi + Ursodeoxycholyl Coenzyme A | cytosol | - | - | 11344576, 6631218
HC02198c: Taurolithocholic Acid 3-Sulfate | PAPS + taurolithocholate → H+ + PAP + sulfotaurolithocholate | cytosol | - | SULT2A1 | 19131563, 16949895
3DHCDCAS: 3-dehydro-chenodehydroxycholic acid formation | H+ + NADPH + O2 + Chenodeoxycholate → 2 H2O + NADP+ + 3-Dehydrochenodeoxychollyc acid; 7oxo-3alpha-hydroxy-5beta-cholan-24-oic acid | cytosol | 1.14.13.97 | CYP3A4 | 15708356, 17263554
CA24GSr: UDP-Glucuronosyltransferase (UGT) (cholic acid) | cholate + UDP-glucuronate → UDP + Cholic acid-24glucuronide, CA-24G | endoplasmic reticulum | 2.4.1.17 | UGT2A1 | 10529008, 8244999, 21995321, 23756265
CDCA24GSc: UDP-Glucuronosyltransferase (UGT) cytosolic (chenodeoxycholic acid) | UDP-glucuronate + Chenodeoxycholate → UDP + Chenodeoxycholic acid-24glucuronide, CDCA-24G | cytosol | 2.4.1.17 | UGT2A3 or UGT2A1 or UGT1A3 | 17058234, 23756265, 25210150
CDCA24GSr: UDP-Glucuronosyltransferase (UGT) (chenodeoxycholic acid) | UDP-glucuronate + Chenodeoxycholate → UDP + Chenodeoxycholic acid-24glucuronide, CDCA-24G | endoplasmic reticulum | 2.4.1.17 | UGT2A3 or UGT2A1 or UGT1A3 | 17058234, 23756265, 25210150
CDCA3GSc: UDP-Glucuronosyltransferase (UGT) cytosolic (chenodeoxycholic acid) | UDP-glucuronate + Chenodeoxycholate → UDP + Chenodeoxycholic acid-3glucuronide, CDCA-3G | cytosol | 2.4.1.17 | UGT2A3 or UGT2B7 or UGT2A1 | 17058234, 23756265, 25210150, 16749861, 10529008
CDCA3GSr: UDP-Glucuronosyltransferase (UGT) ER (chenodeoxycholic acid) | UDP-glucuronate + Chenodeoxycholate → UDP + Chenodeoxycholic acid-3glucuronide, CDCA-3G | endoplasmic reticulum | 2.4.1.17 | UGT2A3 or UGT2B7 or UGT2A1 | 17058234, 23756265, 25210150, 16749861, 10529008
CDCA6AH: Chenodeoxycholic acid 6alpha-hydroxylase | H+ + NADPH + O2 + Chenodeoxycholate → H2O + NADP+ + Hyocholic acid; gamma-Muricholate | cytosol | 1.14.13.97 | CYP3A4 | 10216279, 17263554
HCA24GSc: UDP-Glucuronosyltransferase (UGT) cytosolic (hyocholic acid) | UDP-glucuronate + Hyocholic acid; gamma-Muricholate → UDP + Hyocholic acid-24glucuronide, HCA-24G | cytosol | 2.4.1.17 | UGT2A3 or UGT2B7 or UGT2A1 | 10529008, 8244999, 21995321, 23756265
HCA6GSc: UDP-Glucuronosyltransferase (UGT) cytosolic (hyocholic acid) | UDP-glucuronate + Hyocholic acid; gamma-Muricholate → UDP + Hyocholic acid-6glucuronide, HCA-6G | cytosol | 2.4.1.17 | UGT2B4 or UGT2B7 | 10529008, 8244999, 23756265
HCA24GSr: UDP-Glucuronosyltransferase (UGT) (hyocholic acid) | UDP-glucuronate + Hyocholic acid; gamma-Muricholate → UDP + Hyocholic acid-24glucuronide, HCA-24G | endoplasmic reticulum | 2.4.1.17 | UGT2A3 or UGT2B7 or UGT2A1 | 10529008, 8244999, 21995321, 23756265
HCA6GSr: UDP-Glucuronosyltransferase (UGT) ER (hyocholic acid) | UDP-glucuronate + Hyocholic acid; gamma-Muricholate → UDP + Hyocholic acid-6glucuronide, HCA-6G | endoplasmic reticulum | 2.4.1.17 | UGT2B4 or UGT2B7 | 10529008, 8244999, 23756265
HDCA24GSr: UDP-Glucuronosyltransferase (UGT) (hyodeoxycholic acid) | UDP-glucuronate + hyodeoxycholate → H+ + UDP + Hyodeoxycholic acid-24glucuronide, HDCA-24G | endoplasmic reticulum | 2.4.1.17 | UGT2A3 or UGT2A1 or UGT1A3 | 10529008, 8244999, 21995321, 23756265
HDCA6GSr: UDP-Glucuronosyltransferase (UGT) ER (hyodeoxycholic acid) | UDP-glucuronate + hyodeoxycholate → H+ + UDP + Hyodeoxycholic acid-6glucuronide, HDCA-6G | endoplasmic reticulum | 2.4.1.17 | UGT2A3 or UGT2B4 or UGT2B7 or UGT2A1 | 10529008, 8244999, 23756265
LCA24GSr: UDP-Glucuronosyltransferase (UGT) ER (lithocholic acid) | lithocholate + UDP-glucuronate → UDP + Lithocholic acid-24glucuronide, CDCA-24G | endoplasmic reticulum | 2.4.1.17 | UGT2A3 or UGT2B7 or UGT2A1 or UGT1A3 | 17058234, 23756265, 25210150
LCA3GSr: UDP-Glucuronosyltransferase (UGT) ER (lithocholic acid) | lithocholate + UDP-glucuronate → UDP + Lithocholic acid-3glucuronide, CDCA-3G | endoplasmic reticulum | 2.4.1.17 | UGT2A3 or UGT2B7 or UGT2A1 | 17058234, 23756265, 25210150, 16749861, 10529008, 21995321
TDCASULT: Taurodeoxycholic acid sulfotransferase | PAPS + taurodeoxycholate → H+ + PAP + Taurodeoxycholic acid 3-sulfate | cytosol | 2.8.2.14 | SULT2A1 | 16949895, 19131563, 25210150
UDCASULT: Ursodeoxycholic acid sulfotransferase | PAPS + ursodeoxycholate → H+ + PAP + Ursodeoxycholic acid 3-sulfate | cytosol | 2.8.2.14 | SULT2A1 | 16949895, 19131563, 25210150